Glyoxylate Metabolism in an organism or community that the file does not name
Subsystem of SRR9220472.asm1 (Gibbons-Lab/2021_microbiome_course_data), a genome-scale metabolic model of an organism or community that the file does not name. It holds 4 reactions and 3 genes.
The model file names no subsystems; reactions are grouped by the subsystem or pathway that their identifiers have in BiGG, VMH, KEGG or MetaCyc, so a group may be only a fragment of its pathway.

1. Dehydroglycine Hydratase (DHGLYH)
   Dehydroglycine + H2O + H+ => Glyoxylate + Ammonium  (cytosol)
   Genes: none (spontaneous)

2. Glyoxalate carboligase (GLXCL), EC 4.1.1.47
   2 Glyoxylate + H+ => 2-Hydroxy-3-oxopropanoate + CO2  (cytosol)
   Genes: k141_18_69

3. Glycolate dehydrogenase (NADP) (GLYCLTDy), EC 1.1.1.79
   Glyoxylate + H+ + Nicotinamide adenine dinucleotide phosphate - reduced => Glycolate + Nicotinamide adenine dinucleotide phosphate  (cytosol)
   Genes: k141_20_331

4. Glycerate kinase (GLYCK), EC 2.7.1.31
   ATP + (R)-Glycerate => 3-Phospho-D-glycerate + ADP + H+  (cytosol)
   Genes: k141_15_232